# Pyrimidine metabolism - Bacillus thuringiensis serovar finitimus YBT-020
KEGG pathway btf00240
Organism: Bacillus thuringiensis serovar finitimus YBT-020 (Prokaryotes > Bacteria > Bacilli > Bacillus)
Genes are placed on KEGG's reference pathway by orthology. The organism may not use every step.
Class: Metabolism > Nucleotide metabolism

[Pyrimidine ribonucleotide biosynthesis, UMP => UDP/UTP,CDP/CTP (module M00052, complete in this genome)]
(1) UMP <=> UDP. ATP + UMP <=> ADP + UDP (R00158, EC 2.7.4.22). Catalysed by uridylate kinase: pyrH (YBT020_09405), pyrH (YBT020_18770).
(2) UDP <=> UTP. ATP + UDP <=> ADP + UTP (R00156, EC 2.7.4.6). Catalysed by nucleoside-diphosphate kinase: ndk (YBT020_08225).
(3) UTP => CTP. ATP + UTP + Ammonia <=> ADP + Orthophosphate + CTP (R00571, EC 6.3.4.2). Catalysed by CTP synthase: pyrG (YBT020_26630). Alternatively: ATP + UTP + L-Glutamine + H2O <=> ADP + Orthophosphate + CTP + L-Glutamate (R00573, EC 6.3.4.2). Catalysed by CTP synthase: pyrG.
(4) CTP <=> CDP. ATP + CDP <=> ADP + CTP (R00570, EC 2.7.4.6). Catalysed by nucleoside-diphosphate kinase: ndk.

[Deoxyribonucleotide biosynthesis, ADP/GDP/CDP/UDP => dATP/dGTP/dCTP/dUTP (module M00053, complete in this genome)]
(1) ADP => dADP. dADP + Thioredoxin disulfide + H2O <=> Thioredoxin + ADP (R02017, EC 1.17.4.1). Catalysed by ribonucleoside-diphosphate reductase alpha chain: YBT020_07410, YBT020_07415; ribonucleoside-diphosphate reductase beta chain: nrdF (YBT020_07420).
(2) dADP => dATP. ATP + dADP <=> ADP + dATP (R01137, EC 2.7.4.6). Catalysed by nucleoside-diphosphate kinase: ndk.
(3) New starting compound: GDP => dGDP. dGDP + Thioredoxin disulfide + H2O <=> GDP + Thioredoxin (R02019, EC 1.17.4.1). Catalysed by ribonucleoside-diphosphate reductase alpha chain: YBT020_07410, YBT020_07415; ribonucleoside-diphosphate reductase beta chain: nrdF.
(4) dGDP => dGTP. ATP + dGDP <=> ADP + dGTP (R01857, EC 2.7.4.6). Catalysed by nucleoside-diphosphate kinase: ndk.
(5) New starting compound: CDP => dCDP. dCDP + Thioredoxin disulfide + H2O <=> Thioredoxin + CDP (R02024, EC 1.17.4.1). Catalysed by ribonucleoside-diphosphate reductase alpha chain: YBT020_07410, YBT020_07415; ribonucleoside-diphosphate reductase beta chain: nrdF.
(6) dCDP <=> dCTP. ATP + dCDP <=> ADP + dCTP (R02326, EC 2.7.4.6). Catalysed by nucleoside-diphosphate kinase: ndk.
(7) New starting compound: UDP => dUDP. dUDP + Thioredoxin disulfide + H2O <=> Thioredoxin + UDP (R02018, EC 1.17.4.1). Catalysed by ribonucleoside-diphosphate reductase alpha chain: YBT020_07410, YBT020_07415; ribonucleoside-diphosphate reductase beta chain: nrdF.
(8) dUDP <=> dUTP. ATP + dUDP <=> ADP + dUTP (R02331, EC 2.7.4.6). Catalysed by nucleoside-diphosphate kinase: ndk.

[De novo pyrimidine biosynthesis, glutamine (+ PRPP) => UMP (module M00051, partly present)]
(1) L-Glutamine => Carbamoyl phosphate. 2 ATP + L-Glutamine + HCO3- + H2O <=> 2 ADP + Orthophosphate + L-Glutamate + Carbamoyl phosphate (R00575, EC 6.3.5.5). Catalysed by carbamoyl-phosphate synthase large subunit: carB (YBT020_19085); carbamoyl-phosphate synthase small subunit: YBT020_19090.
(2) Carbamoyl phosphate => N-Carbamoyl-L-aspartate. Carbamoyl phosphate + L-Aspartate <=> Orthophosphate + N-Carbamoyl-L-aspartate (R01397, EC 2.1.3.2). Catalysed by aspartate carbamoyltransferase catalytic subunit: pyrB (YBT020_19100).
(3) N-Carbamoyl-L-aspartate <=> (S)-Dihydroorotate. (S)-Dihydroorotate + H2O <=> N-Carbamoyl-L-aspartate (R01993, EC 3.5.2.3). Catalysed by dihydroorotase: pyrC (YBT020_19095), YBT020_23910.
(4) (S)-Dihydroorotate <=> Orotate. (S)-Dihydroorotate + NAD+ <=> Orotate + H+ + NADH (R01869, EC 1.3.1.14). Catalysed by dihydroorotate dehydrogenase electron transfer subunit: YBT020_19080; dihydroorotate dehydrogenase (NAD+) catalytic subunit: YBT020_19075.
(5) Orotate + 5-Phospho-alpha-D-ribose 1-diphosphate <=> Orotidine 5'-phosphate. Orotidine 5'-phosphate + Diphosphate <=> Orotate + 5-Phospho-alpha-D-ribose 1-diphosphate (R01870, EC 2.4.2.10). Catalysed by orotate phosphoribosyltransferase: YBT020_03375, pyrE (YBT020_19065).
(6) Orotidine 5'-phosphate => UMP. Orotidine 5'-phosphate <=> UMP + CO2 (R00965, EC 4.1.1.23). Catalysed by orotidine-5'-phosphate decarboxylase: YBT020_19070.

[Pyrimidine deoxyribonucleotide biosynthesis, UDP => dTTP (module M00938, partly present)]
(1) UDP => dUDP. Reaction R02018 (YBT020_07410, YBT020_07415, nrdF), as in step 7 of module M00053.
(2) dUDP <=> dUTP. Reaction R02331 (ndk), as in step 8 of module M00053.
(3) dUTP => dUMP. Reaction R02100. No gene is listed for this step.
(4) dUMP => dTMP. dUMP + 5,10-Methylenetetrahydrofolate <=> Dihydrofolate + dTMP (R02101, EC 2.1.1.45). Catalysed by thymidylate synthase: thyA (YBT020_11460).
(5) dTMP => dTDP. ATP + dTMP <=> ADP + dTDP (R02094, EC 2.7.4.9). Catalysed by dTMP kinase: tmk (YBT020_00135).
(6) dTDP <=> dTTP. ATP + dTDP <=> ADP + dTTP (R02093, EC 2.7.4.6). Catalysed by nucleoside-diphosphate kinase: ndk.

[Further reactions]
  Uracil => UMP. UMP + Diphosphate <=> Uracil + 5-Phospho-alpha-D-ribose 1-diphosphate (R00966, EC 2.4.2.9). Catalysed by uracil phosphoribosyltransferase: upp (YBT020_26500); pyrimidine operon attenuation protein / uracil phosphoribosyltransferase: YBT020_19110.
  UMP => Uridine. UMP + H2O <=> Uridine + Orthophosphate (R00963, EC 3.1.3.5). Catalysed by 5'-nucleotidase: YBT020_20200.
  Uridine => UMP. ATP + Uridine <=> ADP + UMP (R00964, EC 2.7.1.48). Catalysed by uridine kinase: YBT020_14965, YBT020_21580.
  Uridine => UMP. UTP + Uridine <=> UDP + UMP (R00967). Catalysed by uridine kinase: YBT020_14965, YBT020_21580.
  Uridine => UMP. GTP + Uridine <=> GDP + UMP (R00968, EC 2.7.1.48). Catalysed by uridine kinase: YBT020_14965, YBT020_21580.
  Uridine => UMP. ITP + Uridine <=> IDP + UMP (R00970). Catalysed by uridine kinase: YBT020_14965, YBT020_21580.
  Uridine <=> Uracil. Uridine + Orthophosphate <=> Uracil + alpha-D-Ribose 1-phosphate (R01876, EC 2.4.2.2). Catalysed by pyrimidine-nucleoside phosphorylase: YBT020_09865, YBT020_20125.
  Uridine => UMP. dGTP + Uridine <=> dGDP + UMP (R01880). Catalysed by uridine kinase: YBT020_14965, YBT020_21580.
  Uridine => UMP. dTTP + Uridine <=> dTDP + UMP (R02097). Catalysed by uridine kinase: YBT020_14965, YBT020_21580.
  Uridine => UMP. dCTP + Uridine <=> dCDP + UMP (R02327). Catalysed by uridine kinase: YBT020_14965, YBT020_21580.
  Uridine => UMP. dUTP + Uridine <=> dUDP + UMP (R02332). Catalysed by uridine kinase: YBT020_14965, YBT020_21580.
  dUMP => dUDP. ATP + dUMP <=> ADP + dUDP (R02098, EC 2.7.4.9). Catalysed by dTMP kinase: tmk.
  dUMP => Deoxyuridine. dUMP + H2O <=> Deoxyuridine + Orthophosphate (R02102, EC 3.1.3.5). Catalysed by 5'-nucleotidase: YBT020_20200.
  Deoxyuridine => dUMP. ATP + Deoxyuridine <=> ADP + dUMP (R02099, EC 2.7.1.21). Catalysed by thymidine kinase: YBT020_26585.
  Deoxyuridine <=> Uracil. Deoxyuridine + Orthophosphate <=> Uracil + 2-Deoxy-D-ribose 1-phosphate (R02484, EC 2.4.2.2). Catalysed by pyrimidine-nucleoside phosphorylase: YBT020_09865, YBT020_20125.
  dTMP => Thymidine. dTMP + H2O <=> Thymidine + Orthophosphate (R01569, EC 3.1.3.5). Catalysed by 5'-nucleotidase: YBT020_20200.
  Thymidine => dTMP. ATP + Thymidine <=> ADP + dTMP (R01567, EC 2.7.1.21). Catalysed by thymidine kinase: YBT020_26585.
  Thymidine <=> Thymine + 2-Deoxy-D-ribose 1-phosphate. Thymidine + Orthophosphate <=> Thymine + 2-Deoxy-D-ribose 1-phosphate (R01570, EC 2.4.2.2). Catalysed by pyrimidine-nucleoside phosphorylase: YBT020_09865, YBT020_20125.
  dTTP => dTMP. dTTP + H2O <=> dTMP + Diphosphate (R11323, EC 3.6.1.-). Catalysed by nucleoside triphosphate pyrophosphatase: YBT020_21950.
  UTP => UMP. UTP + H2O <=> UMP + Diphosphate (R00662, EC 3.6.1.-). Catalysed by nucleoside triphosphate pyrophosphatase: YBT020_21950.
  UTP => dUTP. UTP + Formate <=> dUTP + CO2 + H2O (R11635, EC 1.1.98.6). Catalysed by ribonucleoside-triphosphate reductase (formate): YBT020_17650.
  CTP => CMP. CTP + H2O <=> CMP + Diphosphate (R00515, EC 3.6.1.-). Catalysed by nucleoside triphosphate pyrophosphatase: YBT020_21950.
  Cytosine <=> Cytidine. Cytidine + Orthophosphate <=> Cytosine + alpha-D-Ribose 1-phosphate (R02296, EC 2.4.2.2). Catalysed by pyrimidine-nucleoside phosphorylase: YBT020_09865, YBT020_20125.
  Cytidine => CMP. ATP + Cytidine <=> ADP + CMP (R00513, EC 2.7.1.48). Catalysed by uridine kinase: YBT020_14965, YBT020_21580.
  CMP => Cytidine. CMP + H2O <=> Cytidine + Orthophosphate (R00511, EC 3.1.3.5). Catalysed by 5'-nucleotidase: YBT020_20200.
  Cytidine => CMP. UTP + Cytidine <=> UDP + CMP (R00516). Catalysed by uridine kinase: YBT020_14965, YBT020_21580.
  CMP <=> CDP. ATP + CMP <=> ADP + CDP (R00512, EC 2.7.4.25). Catalysed by CMP/dCMP kinase: cmk (YBT020_08135).
  dCMP => dUMP. dCMP + H2O <=> dUMP + Ammonia (R01663, EC 3.5.4.12). Catalysed by dCMP deaminase: YBT020_21310.
  dCMP => Deoxycytidine. dCMP + H2O <=> Deoxycytidine + Orthophosphate (R01664, EC 3.1.3.5). Catalysed by 5'-nucleotidase: YBT020_20200.
  Deoxycytidine => dCMP. ATP + Deoxycytidine <=> ADP + dCMP (R01666, EC 2.7.1.74). Catalysed by deoxyadenosine/deoxycytidine kinase: YBT020_00075.
  dCMP <=> dCDP. ATP + dCMP <=> ADP + dCDP (R01665, EC 2.7.4.25). Catalysed by CMP/dCMP kinase: cmk.
  2'-Deoxy-5-hydroxymethylcytidine-5'-diphosphate => 2'-Deoxy-5-hydroxymethylcytidine-5'-triphosphate. 2'-Deoxy-5-hydroxymethylcytidine-5'-diphosphate + ATP <=> 2'-Deoxy-5-hydroxymethylcytidine-5'-triphosphate + ADP (R00139, EC 2.7.4.6). Catalysed by nucleoside-diphosphate kinase: ndk.
  Deoxycytidine => Deoxyuridine. Deoxycytidine + H2O <=> Deoxyuridine + Ammonia (R02485, EC 3.5.4.5). Catalysed by cytidine deaminase: YBT020_09870, YBT020_17830, YBT020_21185.
  Cytidine => CMP. GTP + Cytidine <=> GDP + CMP (R00517, EC 2.7.1.48). Catalysed by uridine kinase: YBT020_14965, YBT020_21580.
  Cytidine => CMP. dATP + Cytidine <=> dADP + CMP (R01548). Catalysed by uridine kinase: YBT020_14965, YBT020_21580.
  Cytidine => Uridine. Cytidine + H2O <=> Uridine + Ammonia (R01878, EC 3.5.4.5). Catalysed by cytidine deaminase: YBT020_09870, YBT020_17830, YBT020_21185.
  Cytidine => CMP. dGTP + Cytidine <=> dGDP + CMP (R02091). Catalysed by uridine kinase: YBT020_14965, YBT020_21580.
  Cytidine => CMP. dCTP + Cytidine <=> dCDP + CMP (R02371). Catalysed by uridine kinase: YBT020_14965, YBT020_21580.
  Cytidine => CMP. dUTP + Cytidine <=> dUDP + CMP (R02372). Catalysed by uridine kinase: YBT020_14965, YBT020_21580.
  CTP => dCTP. CTP + Formate <=> dCTP + CO2 + H2O (R11636, EC 1.1.98.6). Catalysed by ribonucleoside-triphosphate reductase (formate): YBT020_17650.
  2',3'-Cyclic UMP => 3'-UMP. 2',3'-Cyclic UMP + H2O <=> 3'-UMP (R03538, EC 3.1.4.16). Catalysed by 2',3'-cyclic-nucleotide 2'-phosphodiesterase / 3'-nucleotidase: YBT020_18095, YBT020_20310; 2',3'-cyclic-nucleotide 2'-phosphodiesterase: YBT020_18515.
  3'-UMP => Uridine. 3'-UMP + H2O <=> Uridine + Orthophosphate (R01877, EC 3.1.3.6). Catalysed by 2',3'-cyclic-nucleotide 2'-phosphodiesterase / 3'-nucleotidase: YBT020_18095, YBT020_20310.
  2',3'-Cyclic CMP => 3'-CMP. 2',3'-Cyclic CMP + H2O <=> 3'-CMP (R03929, EC 3.1.4.16). Catalysed by 2',3'-cyclic-nucleotide 2'-phosphodiesterase / 3'-nucleotidase: YBT020_18095, YBT020_20310; 2',3'-cyclic-nucleotide 2'-phosphodiesterase: YBT020_18515.
  3'-CMP => Cytidine. 3'-CMP + H2O <=> Cytidine + Orthophosphate (R02370, EC 3.1.3.6). Catalysed by 2',3'-cyclic-nucleotide 2'-phosphodiesterase / 3'-nucleotidase: YBT020_18095, YBT020_20310.

[Modules complete in this genome]
  Pyrimidine ribonucleotide biosynthesis, UMP => UDP/UTP,CDP/CTP (M00052)
  Deoxyribonucleotide biosynthesis, ADP/GDP/CDP/UDP => dATP/dGTP/dCTP/dUTP (M00053)
